One subsystem of Path2Models BMID000000141611, a genome-scale metabolic model of Xanthomonas oryzae pv. oryzae (strain KACC10331 / KXO85): 11 reactions and 7 genes.
The model assigns no subsystems; reactions are grouped by the KEGG pathway of their KEGG reaction, so a group may be only a fragment of its pathway. Arrows are two-way because the pipeline did not curate directions.

1. trans-1,3-Dichloropropene chlorohydrolase, EC 3.8.1.5
   H2O + (E)-1,3-dichloropropene <-> H(+) + Cl(-) + 3-chloroprop-2-en-1-ol  (intracellular)
   Genes: XOO4213

2. trans-3-Chloro-2-propene-1-ol:NAD+ oxidoreductase, EC 1.1.1.1
   H(+) + NADH(2-) + trans-3-Chloroallyl aldehyde <-> 3-chloroprop-2-en-1-ol + NAD(+)  (intracellular)
   Genes: XOO1535 or XOO3867

3. R05351, EC 1.1.1.-
   H(+) + NADH(2-) + acetyl-CoA(4-) <-> CoA + oxirane + NAD(+)  (intracellular)
   Genes: XOO4345

4. cis-3-chloro-2-propene-1-ol:NAD+ oxidoreductase, EC 1.1.1.1
   H(+) + NADH(2-) + cis-3-Chloroallyl aldehyde <-> cis-3-chloroprop-2-en-1-ol + NAD(+)  (intracellular)
   Genes: XOO1535 or XOO3867

5. cis-1,3-Dichloropropene chlorohydrolase, EC 3.8.1.5
   H2O + (Z)-1,3-dichloropropene <-> H(+) + Cl(-) + cis-3-chloroprop-2-en-1-ol  (intracellular)
   Genes: XOO4213

6. 1,2-Dichloroethane halidohydrolase, EC 3.8.1.5
   H2O + 1,2-dichloroethane <-> H(+) + 2-chloroethanol + Cl(-)  (intracellular)
   Genes: XOO4213

7. toluene dioxygenase, EC 1.14.12.11
   4 H(+) + 3 Cl(-) + glyoxylate + NAD(+) <-> H(+) + NADH(2-) + trichloroethene + H2O + dioxygen  (intracellular)
   Genes: XOO1400

8. toluene dioxygenase, EC 1.14.12.11
   5 H(+) + 2 formate + 3 Cl(-) + NAD(+) <-> H(+) + NADH(2-) + trichloroethene + 2 H2O + dioxygen  (intracellular)
   Genes: XOO1400

9. Chloroacetaldehyde:NAD+ oxidoreductase, EC 1.2.1.-, 1.2.1.3
   2 H(+) + NADH(2-) + chloroacetate <-> chloroacetaldehyde + H2O + NAD(+)  (intracellular)
   Genes: XOO2240 or XOO3729

10. R05237, EC 1.2.1.3
   H2O + trans-3-Chloroallyl aldehyde <-> 2 H(+) + 3-chloroacrylate  (intracellular)
   Genes: XOO2240 or XOO3729

11. R05238, EC 1.2.1.3
   H2O + cis-3-Chloroallyl aldehyde <-> 2 H(+) + cis-3-Chloroacrylic acid  (intracellular)
   Genes: XOO2240 or XOO3729

Subsystem: Chloroalkane and chloroalkene degradation